Threonine and Lysine Metabolism in endosymbiont of unidentified scaly snail isolate Monju
Subsystem of EMBL GEMs endosymbiont of unidentified scaly snail isolate Monju, a genome-scale metabolic model of endosymbiont of unidentified scaly snail isolate Monju. It holds 11 reactions and 11 genes.
The model file names no subsystems; reactions are grouped by the subsystem or pathway that their identifiers have in BiGG, VMH, KEGG or MetaCyc, so a group may be only a fragment of its pathway.

1. Aspartate-semialdehyde dehydrogenase, EC 1.2.1.11
   L-Aspartate 4-semialdehyde + NADP+ + Phosphate <-> 4-Phospho-L-aspartate + H+ + NADPH  (cytosol)
   Genes: WP_043107852.1

2. Aspartate kinase, EC 2.7.2.4
   L-Aspartate + ATP <-> 4-Phospho-L-aspartate + ADP  (cytosol)
   Genes: WP_043108036.1

3. L-allo-threonine dehydrogenase, EC 1.1.1.381
   L-Allo-threonine + NADP+ <-> L-2-Amino-3-oxobutanoate + H+ + NADPH  (cytosol)

4. Dihydrodipicolinate synthase
   L-Aspartate 4-semialdehyde + Pyruvate -> 2,3-Dihydrodipicolinate + H+ + 2 H2O  (cytosol)
   Genes: WP_043108444.1

5. Dihydrodipicolinate reductase (NADPH), EC 1.3.1.26
   2,3-Dihydrodipicolinate + H+ + NADPH -> NADP+ + 2,3,4,5-Tetrahydrodipicolinate  (cytosol)
   Genes: WP_043107714.1

6. Tetrahydrodipicolinate succinylase, EC 2.3.1.117
   H2O + Succinyl-CoA + 2,3,4,5-Tetrahydrodipicolinate -> CoA + N-Succinyl-2-L-amino-6-oxoheptanedioate  (cytosol)
   Genes: WP_043107390.1

7. Succinyldiaminopimelate transaminase, EC 2.6.1.17
   2-Oxoglutarate + N-Succinyl-LL-2,6-diaminoheptanedioate <-> L-Glutamate + N-Succinyl-2-L-amino-6-oxoheptanedioate  (cytosol)
   Genes: WP_043107392.1

8. Succinyl-diaminopimelate desuccinylase, EC 3.5.1.18
   H2O + N-Succinyl-LL-2,6-diaminoheptanedioate -> LL-2,6-Diaminoheptanedioate + Succinate  (cytosol)
   Genes: WP_043107387.1

9. Diaminopimelate epimerase, EC 5.1.1.7
   LL-2,6-Diaminoheptanedioate <-> Meso-2,6-Diaminoheptanedioate  (cytosol)
   Genes: WP_043108986.1

10. Diaminopimelate decarboxylase, EC 4.1.1.20
   Meso-2,6-Diaminoheptanedioate + H+ -> CO2 + L-Lysine  (cytosol)
   Genes: WP_043106752.1 or WP_043107762.1

11. Threonine synthase, EC 4.2.3.1
   H2O + O-Phospho-L-homoserine -> Phosphate + L-Threonine  (cytosol)
   Genes: WP_043107610.1